One subsystem of GCA_030296915.1 (dienerlab/2026_strain_course), a genome-scale metabolic model of an organism or community that the file does not name: 3 reactions and 3 genes.

1. ATP:L-aspartate 4-phosphotransferase, EC 2.7.2.4
   ATP + L-Aspartate <=> ADP + 4-Phospho-L-aspartate  (cytosol)
   Genes: AP028031_1_2304
   KEGG R00480; MetaNetX MNXR96085

2. L-Aspartate-4-semialdehyde:NADP+ oxidoreductase (phosphorylating), EC 1.2.1.11
   Phosphate + NADP + L-Aspartate4-semialdehyde <=> H+ + NADPH + 4-Phospho-L-aspartate  (cytosol)
   Genes: AP028031_1_1591
   KEGG R02291; MetaNetX MNXR96039

3. L-2,4-diaminobutyrate:2-oxoglutarate 4-aminotransferase, EC 2.6.1.76
   L-Glutamate + L-Aspartate4-semialdehyde <=> 2-Oxoglutarate + L-2,4-Diaminobutyrate  (cytosol)
   Genes: AP028031_1_1501
   KEGG R06977; MetaNetX MNXR97074

Subsystem: ectoine biosynthesis